One subsystem of iYL1228 strain model KP12779, a genome-scale metabolic model of Klebsiella pneumoniae strain KP12779: 37 reactions and 72 genes.

reaction | equation | compartment | EC | gene rule | PMID
ATP synthase (four protons for one ATP) (periplasm) | ADP C10H12N5O10P2 [cytosol] + 4 H+ [periplasm] + Phosphate [cytosol] ⇌ ATP C10H12N5O13P3 [cytosol] + H2O [cytosol] + 3 H+ [cytosol] | several | 3.6.3.14 | (atpF and atpD and atpI and atpA and atpB and atpG and atpE and atpH and atpC) or (atpF and atpD and atpA and atpB and atpG and atpE and atpH and atpC) | -
Cytochrome oxidase bd (ubiquinol-8: 2 protons) (periplasm) | 2 H+ [cytosol] + 0.5 O2 [cytosol] + Ubiquinol-8 [cytosol] → H2O [cytosol] + 2 H+ [periplasm] + Ubiquinone-8 [cytosol] | several | - | cydB and cydA | -
Cytochrome oxidase bo3 (ubiquinol-8: 4 protons) (periplasm) | 4 H+ [cytosol] + 0.5 O2 [cytosol] + Ubiquinol-8 [cytosol] → H2O [cytosol] + 4 H+ [periplasm] + Ubiquinone-8 [cytosol] | several | - | cyoD and cyoA and cyoC and cyoB | -
Formate dehydrogenase (quinone-8) (periplasm) | Formate [periplasm] + 2 H+ [cytosol] + Ubiquinone-8 [cytosol] → CO2 [cytosol] + H+ [periplasm] + Ubiquinol-8 [cytosol] | several | 1.2.2.1 | (fdnI and fdnG and fdnH) or (fdoG and fdoI and fdoH) | -
Glycerol-3-phosphate dehydrogenase (ubiquinone-8) | Glycerol 3-phosphate + Ubiquinone-8 → Dihydroxyacetone phosphate + Ubiquinol-8 | cytosol | - | glpD or (glpB and glpA and glpC) | -
Glucose dehydrogenase (ubiquinone-8 as acceptor) (periplasm) | D-Glucose [periplasm] + H2O [periplasm] + Ubiquinone-8 [cytosol] → D-Gluconate [periplasm] + H+ [periplasm] + Ubiquinol-8 [cytosol] | several | - | gcd or yliI | -
Hydrogenase (ubiquinone-8: 2 protons) (periplasm) | Hydrogen [cytosol] + 2 H+ [cytosol] + Ubiquinone-8 [cytosol] → 2 H+ [periplasm] + Ubiquinol-8 [cytosol] | several | - | hycG and hycE and hycD and hycF and hycB and hycC | -
L-Lactate dehydrogenase (ubiquinone) | L-Lactate + Ubiquinone-8 → Pyruvate + Ubiquinol-8 | cytosol | 1.1.2.3 | lldD | -
Pyruvate oxidase | H2O + Pyruvate + Ubiquinone-8 → Acetate + CO2 + Ubiquinol-8 | cytosol | - | poxB | -
D-lactate dehydrogenase | D-Lactate + Ubiquinone-8 → Pyruvate + Ubiquinol-8 | cytosol | - | dld | -
NADH dehydrogenase (ubiquinone-8 & 3 protons) (periplasm) | 4 H+ [cytosol] + Nicotinamide adenine dinucleotide - reduced [cytosol] + Ubiquinone-8 [cytosol] → 3 H+ [periplasm] + Nicotinamide adenine dinucleotide [cytosol] + Ubiquinol-8 [cytosol] | several | 1.6.5.3 | nuoM and nuoJ and nuoB and nuoN and nuoF and nuoI and nuoK and nuoC and nuoG and nuoH and nuoA and nuoE and nuoL | -
NADH dehydrogenase (ubiquinone-8 ) | H+ + Nicotinamide adenine dinucleotide - reduced + Ubiquinone-8 → Nicotinamide adenine dinucleotide + Ubiquinol-8 | cytosol | - | ndh | -
NADPH Quinone Reductase (Ubiquinone-8) | H+ + Nicotinamide adenine dinucleotide phosphate - reduced + Ubiquinone-8 → Nicotinamide adenine dinucleotide phosphate + Ubiquinol-8 | cytosol | - | mdaB | -
NAD transhydrogenase | Nicotinamide adenine dinucleotide + Nicotinamide adenine dinucleotide phosphate - reduced → Nicotinamide adenine dinucleotide - reduced + Nicotinamide adenine dinucleotide phosphate | cytosol | 1.6.1.1, 1.6.1.2, 1.6.1.3 | udhA or (pntB and pntA) | -
Nitrate reductase (Ubiquinol-8) (periplasm) | 2 H+ [cytosol] + Nitrate [cytosol] + Ubiquinol-8 [cytosol] → H2O [cytosol] + 2 H+ [periplasm] + Nitrite [cytosol] + Ubiquinone-8 [cytosol] | several | - | (narG and narJ and narI and narH) or (narW and narV and narY and narZ) | -
Nitrite Reductase (NADH) | 5 H+ + 3 Nicotinamide adenine dinucleotide - reduced + Nitrite → 2 H2O + 3 Nicotinamide adenine dinucleotide + Ammonium | cytosol | 1.7.1.15, 1.7.1.4 | nirB and nirD | -
Polyphosphate kinase | ATP C10H12N5O13P3 + Diphosphate ⇌ ADP C10H12N5O10P2 + Inorganic triphosphate | cytosol | - | ppk | -
Polyphosphate kinase | ATP C10H12N5O13P3 + Phosphate ⇌ ADP C10H12N5O10P2 + Diphosphate | cytosol | - | ppk | -
Quinol monooxygenase (Ubiquinol-8) | 2 O2 + Ubiquinol-8 → 2 H+ + 2 Superoxide anion + Ubiquinone-8 | cytosol | - | ygiN | -
NAD(P) transhydrogenase (periplasm) | 2 H+ [periplasm] + Nicotinamide adenine dinucleotide - reduced [cytosol] + Nicotinamide adenine dinucleotide phosphate [cytosol] → 2 H+ [cytosol] + Nicotinamide adenine dinucleotide [cytosol] + Nicotinamide adenine dinucleotide phosphate - reduced [cytosol] | several | 1.6.1.1 | pntB and pntA | -
Thioredoxin reductase (NADPH) | H+ + Nicotinamide adenine dinucleotide phosphate - reduced + Oxidized thioredoxin → Nicotinamide adenine dinucleotide phosphate + Reduced thioredoxin | cytosol | 1.6.4.5, 1.8.1.9 | (trxB and trxA) or trxC | -
Dimethyl sulfoxide reductase (Menaquinol 8) | Dimethyl sulfoxide + Menaquinol 8 → Dimethyl sulfide + H2O + Menaquinone 8 | cytosol | - | dmsA and dmsC and dmsB | -
Formate Dehydrogenase (menaquinone-8) (periplasm) | Formate [periplasm] + 2 H+ [cytosol] + Menaquinone 8 [cytosol] → CO2 [cytosol] + H+ [periplasm] + Menaquinol 8 [cytosol] | several | 1.2.2.1 | (fdoG and fdoI and fdoH) or (fdnI and fdnG and fdnH) | -
Nitrate reductase (Menaquinol-8) (periplasm) | 2 H+ [cytosol] + Menaquinol 8 [cytosol] + Nitrate [cytosol] → H2O [cytosol] + 2 H+ [periplasm] + Menaquinone 8 [cytosol] + Nitrite [cytosol] | several | - | (narV and narW and narY and narZ) or (narG and narJ and narI and narH) | -
Glycerol-3-phosphate dehydrogenase (menaquinone-8) | Glycerol 3-phosphate + Menaquinone 8 → Dihydroxyacetone phosphate + Menaquinol 8 | cytosol | - | glpB and glpA and glpC | -
Quinol monooxygenase (menaquinol 8) | Menaquinol 8 + 2 O2 → 2 H+ + Menaquinone 8 + 2 Superoxide anion | cytosol | - | ygiN | -
L-Lactate dehydrogenase (menaquinone) | L-Lactate + Menaquinone 8 → Menaquinol 8 + Pyruvate | cytosol | 1.1.2.3 | lldD | -
Trimethylamine N-oxide reductase (menaquinol 8) | H+ + Menaquinol 8 + Trimethylamine N-oxide → H2O + Menaquinone 8 + Trimethylamine | cytosol | - | dmsC and dmsA and dmsB | -
NADH dehydrogenase (menaquinone-8 & 0 protons) | H+ + Menaquinone 8 + Nicotinamide adenine dinucleotide - reduced → Menaquinol 8 + Nicotinamide adenine dinucleotide | cytosol | - | ndh | -
NADH dehydrogenase (menaquinone-8 & 3 protons) (periplasm) | 4 H+ [cytosol] + Menaquinone 8 [cytosol] + Nicotinamide adenine dinucleotide - reduced [cytosol] → 3 H+ [periplasm] + Menaquinol 8 [cytosol] + Nicotinamide adenine dinucleotide [cytosol] | several | 1.6.5.3 | nuoM and nuoJ and nuoB and nuoN and nuoF and nuoI and nuoK and nuoC and nuoG and nuoH and nuoA and nuoE and nuoL | -
NADPH Quinone Reductase (Menaquinone-8) | H+ + Menaquinone 8 + Nicotinamide adenine dinucleotide phosphate - reduced → Menaquinol 8 + Nicotinamide adenine dinucleotide phosphate | cytosol | - | mdaB | -
Dimethyl sulfoxide reductase (Demethylmenaquinol 8) | 2-Demethylmenaquinol 8 + Dimethyl sulfoxide → 2-Demethylmenaquinone 8 + Dimethyl sulfide + H2O | cytosol | - | dmsA and dmsC and dmsB | -
Glycerol-3-phosphate dehydrogenase (demethylmenaquinone-8) | 2-Demethylmenaquinone 8 + Glycerol 3-phosphate → 2-Demethylmenaquinol 8 + Dihydroxyacetone phosphate | cytosol | 1.1.99.5 | glpB and glpA and glpC | -
Trimethylamine N-oxide reductase (demethylmenaquinol 8) | 2-Demethylmenaquinol 8 + H+ + Trimethylamine N-oxide → 2-Demethylmenaquinone 8 + H2O + Trimethylamine | cytosol | - | dmsA and dmsC and dmsB | -
NADH dehydrogenase (demethylmenaquinone-8 & 3 protons) (periplasm) | 2-Demethylmenaquinone 8 [cytosol] + 4 H+ [cytosol] + Nicotinamide adenine dinucleotide - reduced [cytosol] → 2-Demethylmenaquinol 8 [cytosol] + 3 H+ [periplasm] + Nicotinamide adenine dinucleotide [cytosol] | several | 1.6.5.3 | nuoM and nuoJ and nuoB and nuoN and nuoF and nuoI and nuoC and nuoK and nuoG and nuoH and nuoA and nuoE and nuoL | -
NADH dehydrogenase (demethylmenaquinone-8 & 0 protons) | 2-Demethylmenaquinone 8 + H+ + Nicotinamide adenine dinucleotide - reduced → 2-Demethylmenaquinol 8 + Nicotinamide adenine dinucleotide | cytosol | - | ndh | -
NADPH Quinone Reductase (2-Demethylmenaquinone-8) | 2-Demethylmenaquinone 8 + H+ + Nicotinamide adenine dinucleotide phosphate - reduced → 2-Demethylmenaquinol 8 + Nicotinamide adenine dinucleotide phosphate | cytosol | - | mdaB | -

Subsystem: Oxidative Phosphorylation